One subsystem of AGORA2 Escherichia coli KTE147, a genome-scale metabolic model of Escherichia coli KTE147, version 2.01: 23 reactions and 41 genes.

1. Aminoacetone:Oxygen Oxidoreductase (Deaminating) (Flavin-Containing), EC 1.4.3.21, 1.4.3.4, 1.4.3.6
   ammonioacetone + Water + O2 → Hydrogen peroxide + methylglyoxal + Ammonium  (cytosol)
   Genes: A313_RS21740

2. aspartate kinase, irreversible
   L-aspartate + ATP → 4-Phospho-L-aspartate + ADP  (cytosol)
   Genes: 1182726.3.2786.peg or 1182726.3.2873.peg or 1182726.3.3322.peg

3. aspartate-semialdehyde dehydrogenase, EC 1.2.1.11
   L-Aspartate 4-semialdehyde + Nicotinamide adenine dinucleotide phosphate + hydrogenphosphate ⇌ 4-Phospho-L-aspartate + proton + Nicotinamide adenine dinucleotide phosphate - reduced  (cytosol)
   Genes: 1182726.3.1134_2.peg or 1182726.3.2245_2.peg

4. choline dehydrogenase, EC 1.1.1.-, 1.1.1.1
   Choline + Nicotinamide adenine dinucleotide → betaine aldehyde + proton + Nicotinamide adenine dinucleotide - reduced  (cytosol)
   Genes: (WP_001159082.1 or A313_RS05490) or (WP_001058800.1 or A313_RS05400 or A313_RS09855 or A313_RS21345 or WP_000645211.1 or A313_RS11325 or A313_RS00995 or A313_RS07880)

5. betaine-aldehyde dehydrogenase, EC 1.2.1.8
   betaine aldehyde + Water + Nicotinamide adenine dinucleotide → glycine betaine + 2 proton + Nicotinamide adenine dinucleotide - reduced  (cytosol)
   Genes: A313_RS05485

6. betaine-aldehyde dehydrogenase, EC 1.2.1.8
   betaine aldehyde + Water + Nicotinamide adenine dinucleotide phosphate → glycine betaine + 2 proton + Nicotinamide adenine dinucleotide phosphate - reduced  (cytosol)
   Genes: A313_RS05485

7. homoserine dehydrogenase (NADH), EC 1.1.1.3
   L-homoserine + Nicotinamide adenine dinucleotide ⇌ L-Aspartate 4-semialdehyde + proton + Nicotinamide adenine dinucleotide - reduced  (cytosol)
   Genes: 1182726.3.2786_1.peg or 1182726.3.3322_1.peg

8. homoserine dehydrogenase (NADPH), EC 1.1.1.3
   L-homoserine + Nicotinamide adenine dinucleotide phosphate ⇌ L-Aspartate 4-semialdehyde + proton + Nicotinamide adenine dinucleotide phosphate - reduced  (cytosol)
   Genes: 1182726.3.2786.peg or 1182726.3.3322.peg

9. homoserine kinase, EC 2.7.1.39
   ATP + L-homoserine → ADP + proton + O-phosphonato-L-homoserine(2-)  (cytosol)
   Genes: 1182726.3.3323_6.peg

10. Threonine Synthase, EC 4.2.3.1
   Water + O-phosphonato-L-homoserine(2-) → hydrogenphosphate + L-threonine  (cytosol)
   Genes: 1182726.3.3324.peg

11. Threonine aldolase
   L-threonine → Acetaldehyde + Glycine  (cytosol)
   Genes: 1182726.3.4176.peg

12. glycine-cleavage complex, EC 1.4.4.2
   Glycine + proton + Lipoylprotein → S-Aminomethyldihydrolipoylprotein + Carbon dioxide  (cytosol)
   Genes: A313_RS14800

13. glycine cleavage complex, EC 2.1.2.10
   S-Aminomethyldihydrolipoylprotein + 5,6,7,8-Tetrahydrofolate → Dihydrolipolprotein + 5,10-Methylenetetrahydrofolate + Ammonium  (cytosol)
   Genes: (A313_RS14790 and A313_RS14795) or (A313_RS16655 or WP_001028621.1)

14. glycine-cleavage complex, EC 1.8.1.4
   Dihydrolipolprotein + Nicotinamide adenine dinucleotide → proton + Lipoylprotein + Nicotinamide adenine dinucleotide - reduced  (cytosol)
   Genes: A313_RS06475 or (A313_RS14800 and A313_RS14795) or (A313_RS14795 and unknown genes

15. Glycine Hydroxymethyltransferase, Reversible, EC 2.1.2.1
   L-serine + 5,6,7,8-Tetrahydrofolate ⇌ Glycine + Water + 5,10-Methylenetetrahydrofolate  (cytosol)
   Genes: 1182726.3.1351.peg

16. glycine C-acetyltransferase, EC 2.3.1.29
   Acetyl-CoA + Glycine ⇌ L-2-amino-3-oxobutanoic acid + Coenzyme A  (cytosol)
   Genes: 1182726.3.1793_5.peg or 1182726.3.2455_4.peg

17. L-threonine dehydrogenase, EC 1.1.1.103
   Nicotinamide adenine dinucleotide + L-threonine → L-2-amino-3-oxobutanoic acid + proton + Nicotinamide adenine dinucleotide - reduced  (cytosol)
   Genes: 1182726.3.2454.peg

18. L-Threonine Deaminase, EC 4.3.1.19
   L-threonine → 2-Oxobutanoate + Ammonium  (cytosol)
   Genes: 1182726.3.1936_2.peg or 1182726.3.2612_3.peg

19. O-carbamoyl-L-serine ammonia-lyase (decarboxylating; pyruvate-forming)
   Water + proton + O-Carbamoyl-L-serine ⇌ Carbon dioxide + 2 Ammonium + Pyruvate  (cytosol)
   Genes: WP_000626404.1

20. 3-Phospho-D-glycerateNAD+ 2-oxidoreductase, EC 1.1.1.95
   3-Phospho-D-glycerate + Nicotinamide adenine dinucleotide ⇌ 3-phosphonatooxypyruvate(3-) + proton + Nicotinamide adenine dinucleotide - reduced  (cytosol)
   Genes: 1182726.3.4326.peg

21. Phosphoserine Transaminase, EC 2.6.1.52
   3-phosphonatooxypyruvate(3-) + L-glutamate → 2-Oxoglutarate + O-Phospho-L-serine  (cytosol)
   Genes: 1182726.3.4211_2.peg

22. Phosphoserine Phosphatase (L-Serine), EC 3.1.3.3
   Water + O-Phospho-L-serine → hydrogenphosphate + L-serine  (cytosol)
   Genes: 1182726.3.1360_6.peg or 1182726.3.3297_4.peg

23. d_Serine deaminase, EC 4.3.1.18
   D-serine → Ammonium + Pyruvate  (cytosol)
   Genes: WP_000426453.1 or A313_RS17255

Genes: A313_RS21740, 1182726.3.1134_2.peg, 1182726.3.2245_2.peg, 1182726.3.2786.peg, 1182726.3.2873.peg, 1182726.3.3322.peg, A313_RS05485, WP_001159082.1, A313_RS05490, WP_001058800.1, A313_RS05400, A313_RS09855, A313_RS21345, WP_000645211.1, A313_RS11325, A313_RS00995, A313_RS07880, A313_RS14800, A313_RS14790, A313_RS14795, A313_RS16655, WP_001028621.1, A313_RS06475, 1182726.3.1351.peg, 1182726.3.1793_5.peg, 1182726.3.2455_4.peg, 1182726.3.2786_1.peg, 1182726.3.3322_1.peg, 1182726.3.3323_6.peg, WP_000626404.1, 1182726.3.4326.peg, 1182726.3.4211_2.peg, 1182726.3.1360_6.peg, 1182726.3.3297_4.peg, WP_000426453.1, A313_RS17255, 1182726.3.4176.peg, 1182726.3.2454.peg, 1182726.3.1936_2.peg, 1182726.3.2612_3.peg, 1182726.3.3324.peg

Subsystem: Glycine, serine, alanine, and threonine metabolism